One subsystem of eco_can_v1 (matthewmoore1/Limonene-Project), a genome-scale metabolic model of Escherichia coli str. K-12 substr. MG1655: 40 reactions and 41 genes.
The model file names no subsystems; reactions are grouped by the subsystem or pathway that their identifiers have in BiGG, VMH, KEGG or MetaCyc, so a group may be only a fragment of its pathway.

1. acetylornithine deacetylase, EC 3.5.1.14, 3.5.1.16
   N2-Acetyl-L-ornithine + H2O -> Acetate + Ornithine  (cytoplasm)
   Genes: argE

2. ornithine carbamoyltransferase, EC 2.1.3.3
   Carbamoyl phosphate + Ornithine <-> L-Citrulline + H+ + Phosphate  (cytoplasm)
   Genes: argI or argF

3. argininosuccinate synthase, EC 6.3.4.5
   L-Aspartate + ATP + L-Citrulline -> AMP + N(omega)-(L-Arginino)succinate + H+ + Diphosphate  (cytoplasm)
   Genes: argG

4. argininosuccinate lyase, EC 4.3.2.1
   N(omega)-(L-Arginino)succinate <-> L-Arginine + Fumarate  (cytoplasm)
   Genes: argH

5. arginine decarboxylase, EC 4.1.1.19
   L-Arginine + H+ -> Agmatine + CO2  (cytoplasm)
   Genes: adiA

6. agmatinase, EC 3.5.3.11
   Agmatine + H2O -> Putrescine + Urea  (cytoplasm)
   Genes: speB

7. Putrescine Transaminase, EC 2.6.1.29, 2.6.1.82
   2-Oxoglutarate + Putrescine -> 4-Aminobutanal + L-Glutamate  (cytoplasm)
   Genes: patA

8. Aminobutyraldehyde dehydrogenase, EC 1.2.1.-, 1.2.1.19, 1.2.1.3
   4-Aminobutanal + H2O + NAD+ -> 4-Aminobutanoate + 2 H+ + NADH  (cytoplasm)
   Genes: patD

9. 4-aminobutyrate transaminase, EC 2.6.1.19
   4-Aminobutanoate + 2-Oxoglutarate -> L-Glutamate + Succinic semialdehyde  (cytoplasm)
   Genes: gabT or puuE

10. N-acetylglutamate synthase, EC 2.3.1.1
   Acetyl-CoA + L-Glutamate -> N-Acetyl-L-glutamate + CoA + H+  (cytoplasm)
   Genes: argA

11. acetylglutamate kinase, EC 2.7.2.8
   N-Acetyl-L-glutamate + ATP -> N-Acetyl-L-glutamyl 5-phosphate + ADP  (cytoplasm)
   Genes: argB

12. N-acetyl-g-glutamyl-phosphate reductase, EC 1.2.1.38
   N-Acetyl-L-glutamate 5-semialdehyde + NADP+ + Phosphate <-> N-Acetyl-L-glutamyl 5-phosphate + H+ + NADPH  (cytoplasm)
   Genes: argC

13. acetylornithine transaminase, EC 2.6.1.11
   N2-Acetyl-L-ornithine + 2-Oxoglutarate <-> N-Acetyl-L-glutamate 5-semialdehyde + L-Glutamate  (cytoplasm)
   Genes: astC or argD

14. N-acetylornithine deacetylase
   N-Acetyl-L-glutamate 5-semialdehyde + H2O -> Acetate + L-Glutamate 5-semialdehyde  (cytoplasm)
   Genes: argE

15. L-glutamate 5-semialdehyde dehydratase (spontaneous)
   L-Glutamate 5-semialdehyde -> 1-Pyrroline-5-carboxylate + H2O + H+  (cytoplasm)
   Genes: none (spontaneous)

16. 1-pyrroline-5-carboxylate dehydrogenase, EC 1.2.1.88, 1.5.1.12
   1-Pyrroline-5-carboxylate + 2 H2O + NAD+ -> L-Glutamate + H+ + NADH  (cytoplasm)
   Genes: putA

17. glutamate 5-kinase, EC 2.7.2.11
   ATP + L-Glutamate -> ADP + L-Glutamate 5-phosphate  (cytoplasm)
   Genes: proB

18. glutamate-5-semialdehyde dehydrogenase, EC 1.2.1.41
   L-Glutamate 5-phosphate + H+ + NADPH -> L-Glutamate 5-semialdehyde + NADP+ + Phosphate  (cytoplasm)
   Genes: proA

19. pyrroline-5-carboxylate reductase, EC 1.5.1.2
   1-Pyrroline-5-carboxylate + 2 H+ + NADPH -> NADP+ + L-Proline  (cytoplasm)
   Genes: proC

20. Proline dehydrogenase, EC 1.5.-.-, 1.5.99.8
   FAD + L-Proline -> 1-Pyrroline-5-carboxylate + FADH2 + H+  (cytoplasm)
   Genes: putA

21. gamma-hydroxybutyrate dehydrogenase (NADH), EC 1.1.1.61
   H+ + NADH + Succinic semialdehyde <-> gamma-hydroxybutyrate + NAD+  (cytoplasm)
   Genes: yihU

22. succinate-semialdehyde dehydrogenase (NAD), EC 1.2.1.16, 1.2.1.24
   H2O + NAD+ + Succinic semialdehyde -> 2 H+ + NADH + Succinate  (cytoplasm)
   Genes: sad

23. succinate-semialdehyde dehydrogenase (NADP), EC 1.2.1.16, 1.2.1.79
   H2O + NADP+ + Succinic semialdehyde -> 2 H+ + NADPH + Succinate  (cytoplasm)
   Genes: gabD or sad

24. spermidine synthase, EC 2.5.1.16
   S-Adenosylmethioninamine + Putrescine -> 5-Methylthioadenosine + H+ + Spermidine  (cytoplasm)
   Genes: speE

25. methylthioadenosine nucleosidase, EC 3.2.2.16, 3.2.2.9
   5-Methylthioadenosine + H2O -> 5-Methylthio-D-ribose + Adenine  (cytoplasm)
   Genes: mtn

26. Glutathionylspermidine synthetase, EC 6.3.1.8, 6.3.1.9
   ATP + Reduced glutathione + Spermidine -> ADP + Glutathionylspermidine + H+ + Phosphate  (cytoplasm)
   Genes: gss

27. Glutathionylspermidine amidase, EC 3.5.1.-, 3.5.1.78
   Glutathionylspermidine + H2O -> Reduced glutathione + Spermidine  (cytoplasm)
   Genes: gss

28. Spermidine acetyltransferase, EC 2.3.1.57
   Acetyl-CoA + Spermidine -> N1-Acetylspermidine + CoA + H+  (cytoplasm)
   Genes: speG

29. Spermidine acetyltransferase (N8), EC 2.3.1.57, 2.6.1.29
   Acetyl-CoA + Spermidine -> CoA + H+ + N8-Acetylspermidine  (cytoplasm)
   Genes: speG

30. Arginine succinyltransferase, EC 2.3.1.109
   L-Arginine + Succinyl-CoA -> CoA + H+ + N2-Succinyl-L-arginine  (cytoplasm)
   Genes: astA

31. Succinylarginine dihydrolase, EC 3.5.3.23
   2 H2O + 2 H+ + N2-Succinyl-L-arginine -> CO2 + 2 Ammonium + N2-Succinyl-L-ornithine  (cytoplasm)
   Genes: astB

32. Succinylornithine transaminase, EC 2.6.1.81
   2-Oxoglutarate + N2-Succinyl-L-ornithine -> L-Glutamate + N2-Succinyl-L-glutamate 5-semialdehyde  (cytoplasm)
   Genes: astC

33. Succinylglutamic semialdehyde dehydrogenase, EC 1.2.1.71
   H2O + NAD+ + N2-Succinyl-L-glutamate 5-semialdehyde -> 2 H+ + NADH + N2-Succinyl-L-glutamate  (cytoplasm)
   Genes: astD

34. Succinylglutamate desuccinylase, EC 3.5.1.96
   H2O + N2-Succinyl-L-glutamate -> L-Glutamate + Succinate  (cytoplasm)
   Genes: astE

35. Ornithine Decarboxylase, EC 4.1.1.17
   H+ + Ornithine -> CO2 + Putrescine  (cytoplasm)
   Genes: speC or speF

36. adenosylmethionine decarboxylase, EC 4.1.1.50
   S-Adenosyl-L-methionine + H+ -> S-Adenosylmethioninamine + CO2  (cytoplasm)
   Genes: speD

37. aminopropylcadaverine synthase, EC 2.5.1, 2.5.1.16
   1,5-Diaminopentane + S-Adenosylmethioninamine -> 5-Methylthioadenosine + H+ + N-3-aminopropyl-1,5-diaminopentane  (cytoplasm)
   Genes: speE

38. aminopeptidase (pro-gly)
   H2O + L-Prolinylglycine -> Glycine + L-Proline  (cytoplasm)
   Genes: pepA or pepD or pepB or pepN

39. arginine decarboxylase, EC 4.1.1.19
   L-Arginine + H+ -> Agmatine + CO2  (periplasm)
   Genes: speA

40. carbamoyl-phosphate synthase (glutamine-hydrolysing), EC 6.3.5.5
   2 ATP + L-Glutamine + H2O + Bicarbonate -> 2 ADP + Carbamoyl phosphate + L-Glutamate + 2 H+ + Phosphate  (cytoplasm)
   Genes: carA and carB

Subsystem: Arginine and proline metabolism